cyanophycin metabolism in an organism or community that the file does not name
Subsystem of bin67.mdl (vicru93/Community-scale-metabolic-modelling-in-AD), a genome-scale metabolic model of an organism or community that the file does not name. It holds 3 reactions and 1 gene.
The model file names no subsystems; reactions are grouped by the subsystem or pathway that their identifiers have in BiGG, VMH, KEGG or MetaCyc, so a group may be only a fragment of its pathway.

1. [c0] (rxn46365_c0), EC 6.3.2.29
   ATP + L-Aspartate + [L-4-(L-arginin-2-N-yl)aspartate]3 -> ADP + Phosphate + H+ + cyanophycin primer-L-aspartate  (cytosol)
   Genes: bin67.fa_assembly.RAST.CDS.30

2. [c0] (rxn46344_c0), EC 6.3.2.30
   ATP + L-Arginine + cyanophycin primer-L-aspartate <-> ADP + Phosphate + [L-4-(L-arginin-2-N-yl)aspartic acid]n  (cytosol)
   Genes: bin67.fa_assembly.RAST.CDS.30

3. CphA (ambiguous) (rxn19006_c0), EC 6.3.2.29
   ATP + L-Aspartate + [L-4-(L-arginin-2-N-yl)aspartic acid]n <-> ADP + Phosphate + Cyanophycin-aspartate  (cytosol)
   Genes: bin67.fa_assembly.RAST.CDS.30